Lysine degradation in Plasmodium falciparum 3D7
Subsystem of pfal_PDHapi_KO (Chenmengpin/computational-biology), a genome-scale metabolic model of Plasmodium falciparum 3D7. It holds 3 reactions.

- H2O + L-Lysine + O2 -> 6-amino-2-oxohexanoicacid + Hydrogenperoxide + Ammonium in the cytosol. L-lysineoxidase,peroxisomal1.4.3.14, no gene assigned.
- 6-amino-2-oxohexanoicacid -> 1-piperideine-2-carboxylicacid + H2O in the cytosol. PPD2CSPpspontaneouscyclizationreaction, no gene assigned.
- 1-piperideine-2-carboxylicacid + H+ + Nicotinamideadeninedinucleotide-reduced -> L-pipecolicacid + Nicotinamideadeninedinucleotide in the cytosol. delta1-piperideine-2-carboxylatereductase,perixosomal (EC 1.5.1.1, 1.5.1.21), no gene assigned.